AGORA2 Enterococcus faecalis E99: Plant polysaccharide degradation
Organism: Enterococcus faecalis E99
3 reactions.

- 2 H2O + Kestose (2 fru, 1 glc inulin-type fructo-oligosaccharide) -> 2 D-Fructose + D-glucose in the extracellular space. Beta-2-1 fructan degradation, extracellular (EC 3.2.1.65), no gene assigned.
- 4 H2O + Kestopentaose (4 fru, 1 glc inulin-type fructo-oligosaccharide) -> 4 D-Fructose + D-glucose in the extracellular space. Beta-2-1 fructan degradation, extracellular (EC 3.2.1.65), no gene assigned.
- 3 H2O + Kestotetraose (3 fru, 1 glc inulin-type fructo-oligosaccharide) -> 3 D-Fructose + D-glucose in the extracellular space. Beta-2-1 fructan degradation, extracellular (EC 3.2.1.65), no gene assigned.